One subsystem of SRR9220435.asm1 (Gibbons-Lab/2021_microbiome_course_data), a genome-scale metabolic model of an organism or community that the file does not name: 7 reactions and 3 genes.
The model file names no subsystems; reactions are grouped by the subsystem or pathway that their identifiers have in BiGG, VMH, KEGG or MetaCyc, so a group may be only a fragment of its pathway.

- Alpha-L-Arabinan (3 subunits) + 2 H2O -> 3 L-Arabinose in the extracellular space. Alpha-N-arabinofuranosidase, encoded by k141_25_3. MetaNetX MNXR95166.
- D-Arabitol [extracellular space] + H+ [extracellular space] -> D-Arabitol [cytosol] + H+ [cytosol]. D-arabinitol transport in via proton symporter, encoded by k141_154_292. MetaNetX MNXR95189.
- D-Arabitol + Nicotinamide adenine dinucleotide <-> H+ + Nicotinamide adenine dinucleotide - reduced + D-Xylulose in the cytosol. D-arabitol dehydrogenase (EC 1.1.1.11), no gene assigned. Rhea 17921, 17922; KEGG R05604; MetaNetX MNXR95188.
- L-Arabinose + H+ + Nicotinamide adenine dinucleotide phosphate - reduced -> L Arabinitol + Nicotinamide adenine dinucleotide phosphate in the cytosol. Arabinose reductase (EC 1.1.1.2, 1.1.1.21), encoded by k141_184_45. MetaNetX MNXR95911.
- H+ [extracellular space] + Ribitol [extracellular space] -> H+ [cytosol] + Ribitol [cytosol]. Ribitol transport in via proton symporter, encoded by k141_154_292. MetaNetX MNXR104121.
- Nicotinamide adenine dinucleotide + Ribitol <-> H+ + Nicotinamide adenine dinucleotide - reduced + D-Ribulose in the cytosol. Ribitol dehydrogenase (EC 1.1.1.56), no gene assigned. Rhea 20053, 20054; KEGG R01895; MetaNetX MNXR103437.
- ATP + D-Ribulose -> ADP + H+ + D-Ribulose 5-phosphate in the cytosol. D-ribulokinase (D-ribulose) (EC 2.7.1.16, 2.7.1.47), no gene assigned. Rhea 17601, 17602; KEGG R01526; MetaNetX MNXR103432.

Subsystem: Pentose and glucuronate interconversions